output_orthofinder_from_IAI1 (PaulineGHG/aucomana), a genome-scale metabolic model of an organism or community that the file does not name: subsystems with one or two reactions (part 3 of 6)

polyphosphate metabolism
- long chain polyphosphate + H2O => long chain polyphosphate + phosphate in the cytosol. exopolyphosphatase, encoded by (UTI89_C4333) or (UTI89_C2818).
- ATP + long chain polyphosphate <=> ADP + long chain polyphosphate in the cytosol. polyphosphate kinase, component of RNA degradosome, encoded by UTI89_C2817.

flavin biosynthesis IV (mammalian)
- riboflavin + ATP => FMN + ADP + H+ in the cytosol. bifunctional riboflavin kinase and FAD synthetase, encoded by UTI89_C0027.
- FMN + H+ + ATP <=> FAD + diphosphate in the cytosol. bifunctional riboflavin kinase and FAD synthetase, encoded by UTI89_C0027.

5,6-dimethylbenzimidazole biosynthesis I (aerobic)
- riboflavin + ATP => FMN + ADP + H+ in the cytosol. bifunctional riboflavin kinase and FAD synthetase, encoded by UTI89_C0027.
- FMN + NAD(P)H + 2 H+ => FMNH2 + NAD(P)+ in the cytosol. sulfite reductase, alpha subunit, flavoprotein, encoded by (UTI89_C1009) or (UTI89_C4429) or (UTI89_C3128).

formate to trimethylamine N-oxide electron transfer
- a menaquinone [cytosol] + 2 H+ [cytosol] + formate [extracellular] => a menaquinol [cytosol] + CO2 [extracellular] + H+ [extracellular]. formate dehydrogenase (menaquinone), encoded by (UTI89_C1691) or (UTI89_C4479) or (UTI89_C1692) or (UTI89_C1689) or (UTI89_C4480).
- trimethylamine N-oxide [extracellular] + H+ [extracellular] + a menaquinol [cytosol] => H2O [extracellular] + trimethylamine [extracellular] + a menaquinone [cytosol]. Trimethylamine-N-oxide reductase (menaquinone), encoded by (UTI89_C1061) or (UTI89_C1060).

nitrate reduction III (dissimilatory)
- a menaquinone [cytosol] + 2 H+ [cytosol] + formate [extracellular] => a menaquinol [cytosol] + CO2 [extracellular] + H+ [extracellular]. formate dehydrogenase (menaquinone), encoded by (UTI89_C1691) or (UTI89_C4479) or (UTI89_C1692) or (UTI89_C1689) or (UTI89_C4480).
- nitrate [cytosol] + 2 H+ [cytosol] + a menaquinol [cytosol] => nitrite [cytosol] + H2O [cytosol] + a menaquinone [cytosol] + 2 H+ [extracellular]. nitrate reductase 2 (NRZ), encoded by (UTI89_C1685) or (UTI89_C1686) or (UTI89_C1684) or (UTI89_C1422) or (UTI89_C1421) or (UTI89_C1683) or (UTI89_C1424) or (UTI89_C2484) or (UTI89_C1423).

formate to nitrite electron transfer
- a menaquinone [cytosol] + 2 H+ [cytosol] + formate [extracellular] => a menaquinol [cytosol] + CO2 [extracellular] + H+ [extracellular]. formate dehydrogenase (menaquinone), encoded by (UTI89_C1691) or (UTI89_C4479) or (UTI89_C1692) or (UTI89_C1689) or (UTI89_C4480).
- 8 H+ + nitrite + 6 a reduced [NrfB protein] => 2 H2O + 6 an oxidized [NrfB protein] + ammonium in the extracellular. nitrite reductase, formate-dependent, penta-heme cytochrome c, encoded by UTI89_C4661.

methyl phomopsenoate biosynthesis
- geranyl diphosphate + isopentenyl diphosphate => (2E,6E)-farnesyl diphosphate + diphosphate in the cytosol. geranyltranstransferase, encoded by UTI89_C0444.

stellatic acid biosynthesis
- prenyl diphosphate + isopentenyl diphosphate => geranyl diphosphate + diphosphate in the cytosol. geranyltranstransferase, encoded by UTI89_C0444.
- geranyl diphosphate + isopentenyl diphosphate => (2E,6E)-farnesyl diphosphate + diphosphate in the cytosol. geranyltranstransferase, encoded by UTI89_C0444.

sucrose degradation VII (sucrose 3-dehydrogenase)
- β-D-fructofuranose + ATP => H+ + β-D-fructofuranose 6-phosphate + ADP in the cytosol. Fructokinase, encoded by (UTI89_C0415 and UTI89_C4202) or (UTI89_C3698 and UTI89_C3691).

D-sorbitol degradation I
- β-D-fructofuranose + ATP => H+ + β-D-fructofuranose 6-phosphate + ADP in the cytosol. Fructokinase, encoded by (UTI89_C0415 and UTI89_C4202) or (UTI89_C3698 and UTI89_C3691).
- D-sorbitol + NAD+ <=> keto-D-fructose + NADH + H+ in the cytosol. D-sorbitol 2-dehydrogenase, encoded by UTI89_C1970.

sucrose degradation I (sucrose phosphotransferase)
- β-D-fructofuranose + ATP => H+ + β-D-fructofuranose 6-phosphate + ADP in the cytosol. Fructokinase, encoded by (UTI89_C0415 and UTI89_C4202) or (UTI89_C3698 and UTI89_C3691).
- an [HPr protein]-Nπ-phospho-L-histidine [cytosol] + sucrose [extracellular] => sucrose 6G-phosphate [cytosol] + an [HPr]-L-histidine [cytosol]. L-ascorbate-specific enzyme II, encoded by (UTI89_C3077) or (UTI89_C3971) or (UTI89_C3215 and UTI89_C1809) or (UTI89_C2014) or (UTI89_C1931) or (UTI89_C3065) or (UTI89_C1930) or (UTI89_C2751) or (UTI89_C4544) or (UTI89_C4795) or (UTI89_C4794) or (UTI89_C3066) or (UTI89_C3640) or (UTI89_C3565) or (UTI89_C2367) or (UTI89_C1228 and UTI89_C4399) or (UTI89_C3562) or (UTI89_C4137) or (UTI89_C4538) or (UTI89_C3320) or (UTI89_C1755) or (UTI89_C2444) or (UTI89_C3571) or (UTI89_C1929) or (UTI89_C4273) or (UTI89_C1756) or (UTI89_C0370) or (UTI89_C2366) or (UTI89_C0674) or (UTI89_C3569) or (UTI89_C3570).

mannitol cycle
- β-D-fructofuranose + ATP => H+ + β-D-fructofuranose 6-phosphate + ADP in the cytosol. Fructokinase, encoded by (UTI89_C0415 and UTI89_C4202) or (UTI89_C3698 and UTI89_C3691).
- D-mannitol 1-phosphate + NAD+ <=> H+ + β-D-fructofuranose 6-phosphate + NADH in the cytosol. mannitol-1-phosphate dehydrogenase, NAD(P)-binding, encoded by UTI89_C4138.

enterobacterial common antigen biosynthesis
- UDP-N-acetyl-α-D-mannosaminuronate + α-D-GlcNAc-PP-Und => β-D-ManNAcA-(1→4)-α-D-GlcNAc-PP-Und + UDP + H+ in the cytosol. UDP-N-acetyl-D-mannosaminuronic acid transferase, encoded by UTI89_C4352.
- dTDP-4-acetamido-α-D-fucose + β-D-ManNAcA-(1→4)-α-D-GlcNAc-PP-Und => H+ + α-D-Fuc4NAc-(1→4)-β-D-ManNAcA-(1→4)-GlcNAc-PP-Und + dTDP in the cytosol. TDP-Fuc4NAc:lipidIIFuc4NAc transferase, encoded by UTI89_C4350.

lactate biosynthesis (archaea)
- L-fuculose 1-phosphate => glycerone phosphate + (S)-lactaldehyde in the cytosol. L-fuculose-1-phosphate aldolase, encoded by UTI89_C3171.
- (S)-lactaldehyde + H2O + NAD+ => (S)-lactate + NADH + 2 H+ in the cytosol. aldehyde dehydrogenase A, NAD-linked, encoded by (UTI89_C1637) or (UTI89_C4129).

nicotine degradation I (pyridine pathway)
- 4-aminobutanoate + 2-oxoglutarate <=> succinate semialdehyde + L-glutamate in the cytosol. GABA aminotransferase, PLP-dependent, encoded by UTI89_C3017.

4-aminobutanoate degradation II
- 4-aminobutanoate + 2-oxoglutarate <=> succinate semialdehyde + L-glutamate in the cytosol. GABA aminotransferase, PLP-dependent, encoded by UTI89_C3017.

GABA shunt
- 4-aminobutanoate + 2-oxoglutarate <=> succinate semialdehyde + L-glutamate in the cytosol. GABA aminotransferase, PLP-dependent, encoded by UTI89_C3017.
- H+ + L-glutamate => CO2 + 4-aminobutanoate in the cytosol. glutamate decarboxylase B, PLP-dependent, encoded by (UTI89_C1707 and UTI89_C4049) or (UTI89_C1707 and UTI89_C4049).

4-aminobutanoate degradation V
- 4-aminobutanoate + 2-oxoglutarate <=> succinate semialdehyde + L-glutamate in the cytosol. GABA aminotransferase, PLP-dependent, encoded by UTI89_C3017.

4-aminobutanoate degradation III
- 4-aminobutanoate + 2-oxoglutarate <=> succinate semialdehyde + L-glutamate in the cytosol. GABA aminotransferase, PLP-dependent, encoded by UTI89_C3017.
- succinate semialdehyde + NAD(P)+ + H2O => NAD(P)H + succinate + 2 H+ in the cytosol. 5-carboxymethyl-2-hydroxymuconate semialdehyde dehydrogenase, encoded by UTI89_C3016.

4-aminobutanoate degradation I
- 4-aminobutanoate + 2-oxoglutarate <=> succinate semialdehyde + L-glutamate in the cytosol. GABA aminotransferase, PLP-dependent, encoded by UTI89_C3017.

D-galactarate degradation II
- galactarate => 5-dehydro-4-deoxy-D-glucarate + H2O in the cytosol. (D)-galactarate dehydrogenase, encoded by UTI89_C3559.

pectin degradation II
- aldehydo-D-galacturonate <=> D-tagaturonate in the cytosol. uronate isomerase, encoded by UTI89_C3530.
- a methyl-esterified homogalacturonan + H2O => a homogalacturonan + methanol + H+ in the cytosol. pectin methylesterase, encoded by UTI89_C0770.

tetrahydrofolate salvage from 5,10-methenyltetrahydrofolate
- a 5,10-methenyltetrahydrofolate + H2O <=> an N10-formyltetrahydrofolate + H+ in the cytosol. bifunctional 5,10-methylene-tetrahydrofolate dehydrogenase and 5,10-methylene-tetrahydrofolate cyclohydrolase, encoded by UTI89_C0559.
- an N10-formyltetrahydrofolate + N1-(5-phospho-β-D-ribosyl)glycinamide <=> a tetrahydrofolate + N2-formyl-N1-(5-phospho-β-D-ribosyl)glycinamide + H+ in the cytosol. phosphoribosylglycinamide formyltransferase 1, encoded by UTI89_C2816.

GDP-D-rhamnose biosynthesis
- GDP-α-D-mannose => GDP-4-dehydro-α-D-rhamnose + H2O in the cytosol. GDP-D-mannose dehydratase, NAD(P)-binding, encoded by UTI89_C2327.

GDP-L-colitose biosynthesis
- GDP-α-D-mannose => GDP-4-dehydro-α-D-rhamnose + H2O in the cytosol. GDP-D-mannose dehydratase, NAD(P)-binding, encoded by UTI89_C2327.

GDP-6-deoxy-D-talose biosynthesis
- GDP-α-D-mannose => GDP-4-dehydro-α-D-rhamnose + H2O in the cytosol. GDP-D-mannose dehydratase, NAD(P)-binding, encoded by UTI89_C2327.

GDP-D-perosamine biosynthesis
- GDP-α-D-mannose => GDP-4-dehydro-α-D-rhamnose + H2O in the cytosol. GDP-D-mannose dehydratase, NAD(P)-binding, encoded by UTI89_C2327.

GDP-N-formyl-alpha-D-perosamine biosynthesis
- GDP-α-D-mannose => GDP-4-dehydro-α-D-rhamnose + H2O in the cytosol. GDP-D-mannose dehydratase, NAD(P)-binding, encoded by UTI89_C2327.

GDP-mycosamine biosynthesis
- GDP-α-D-mannose => GDP-4-dehydro-α-D-rhamnose + H2O in the cytosol. GDP-D-mannose dehydratase, NAD(P)-binding, encoded by UTI89_C2327.

PWY-8225
- GDP-α-D-mannose => GDP-4-dehydro-α-D-rhamnose + H2O in the cytosol. GDP-D-mannose dehydratase, NAD(P)-binding, encoded by UTI89_C2327.

2-O-alpha-mannosyl-D-glycerate degradation
- D-glycerate + ATP => H+ + 2-phospho-D-glycerate + ADP in the cytosol. glycerate kinase II, encoded by (UTI89_C3555) or (UTI89_C5029 and UTI89_C0542).

UDP-alpha-D-glucose biosynthesis I
- α-D-glucopyranose 1-phosphate + H+ + UTP <=> UDP-α-D-glucose + diphosphate in the cytosol. glucose-1-phosphate uridylyltransferase, encoded by UTI89_C1432.
- α-D-glucopyranose 1-phosphate <=> D-glucopyranose 6-phosphate in the cytosol. phosphoglucomutase, encoded by UTI89_C0693.

D-glucarate degradation II
- D-glucarate => H2O + 5-dehydro-4-deoxy-D-glucarate in the cytosol. (D)-glucarate dehydratase 1, encoded by (UTI89_C3158) or (UTI89_C3157).

trehalose degradation I (low osmolarity)
- α,α-trehalose 6-phosphate + H2O => D-glucopyranose 6-phosphate + D-glucopyranose in the cytosol. trehalose-6-P hydrolase, encoded by UTI89_C4843.
- D-glucopyranose + ATP => D-glucopyranose 6-phosphate + ADP + H+ in the cytosol. glucokinase, encoded by UTI89_C2720.

trehalose degradation IV
- D-glucopyranose + ATP => D-glucopyranose 6-phosphate + ADP + H+ in the cytosol. glucokinase, encoded by UTI89_C2720.

trehalose degradation V
- D-glucopyranose + ATP => D-glucopyranose 6-phosphate + ADP + H+ in the cytosol. glucokinase, encoded by UTI89_C2720.
- α-D-glucopyranose 1-phosphate <=> D-glucopyranose 6-phosphate in the cytosol. phosphoglucomutase, encoded by UTI89_C0693.

trehalose degradation II (cytosolic)
- D-glucopyranose + ATP => D-glucopyranose 6-phosphate + ADP + H+ in the cytosol. glucokinase, encoded by UTI89_C2720.
- α,α-trehalose + H2O => β-D-glucopyranose + α-D-glucopyranose in the cytosol. cytoplasmic trehalase, encoded by (UTI89_C4051) or (UTI89_C1389).

GDP-glucose biosynthesis
- D-glucopyranose + ATP => D-glucopyranose 6-phosphate + ADP + H+ in the cytosol. glucokinase, encoded by UTI89_C2720.
- α-D-glucopyranose 1-phosphate <=> D-glucopyranose 6-phosphate in the cytosol. phosphoglucomutase, encoded by UTI89_C0693.

L-idonate degradation
- ATP + D-gluconate => H+ + D-gluconate 6-phosphate + ADP in the cytosol. gluconate kinase 2; gluconate transport, GNT I system, encoded by UTI89_C3945.

D-gluconate degradation
- ATP + D-gluconate => H+ + D-gluconate 6-phosphate + ADP in the cytosol. gluconate kinase 2; gluconate transport, GNT I system, encoded by UTI89_C3945.

sorbitol biosynthesis II
- ATP + D-gluconate => H+ + D-gluconate 6-phosphate + ADP in the cytosol. gluconate kinase 2; gluconate transport, GNT I system, encoded by UTI89_C3945.

chitin degradation I (archaea)
- α-D-glucosamine 6-phosphate + H2O <=> β-D-fructofuranose 6-phosphate + ammonium in the cytosol. glucosamine-6-phosphate deaminase, encoded by UTI89_C0672.

N-acetylglucosamine degradation I
- α-D-glucosamine 6-phosphate + H2O <=> β-D-fructofuranose 6-phosphate + ammonium in the cytosol. glucosamine-6-phosphate deaminase, encoded by UTI89_C0672.
- N-acetyl-D-glucosamine 6-phosphate + H2O => D-glucosamine 6-phosphate + acetate in the cytosol. N-acetylglucosamine-6-phosphate deacetylase, encoded by (UTI89_C0671) or (UTI89_C3566).

L-glutamine degradation II
- H+ + L-glutamine + 2-oxoglutarate + NADPH => 2 L-glutamate + NADP+ in the cytosol. glutamate synthase, encoded by (UTI89_C3649) or (UTI89_C3650).

glutaminyl-tRNAgln biosynthesis via transamidation
- L-glutamine + H2O => L-glutamate + ammonium in the cytosol. asparagine synthetase B, encoded by (UTI89_C2298) or (UTI89_C3649) or (UTI89_C3650) or (UTI89_C1743) or (UTI89_C0036) or (UTI89_C2296) or (UTI89_C2825) or (UTI89_C0037) or (UTI89_C3149) or (UTI89_C0668).

L-glutamate biosynthesis I
- L-glutamine + H2O => L-glutamate + ammonium in the cytosol. asparagine synthetase B, encoded by (UTI89_C2298) or (UTI89_C3649) or (UTI89_C3650) or (UTI89_C1743) or (UTI89_C0036) or (UTI89_C2296) or (UTI89_C2825) or (UTI89_C0037) or (UTI89_C3149) or (UTI89_C0668).
- NADP+ + L-glutamate + H2O <=> H+ + ammonium + 2-oxoglutarate + NADPH in the cytosol. glutamate dehydrogenase, NADP-specific, encoded by (UTI89_C3649) or (UTI89_C3650) or (UTI89_C1957).

L-asparagine biosynthesis III (tRNA-dependent)
- L-glutamine + H2O => L-glutamate + ammonium in the cytosol. asparagine synthetase B, encoded by (UTI89_C2298) or (UTI89_C3649) or (UTI89_C3650) or (UTI89_C1743) or (UTI89_C0036) or (UTI89_C2296) or (UTI89_C2825) or (UTI89_C0037) or (UTI89_C3149) or (UTI89_C0668).

L-glutamine degradation I
- L-glutamine + H2O => L-glutamate + ammonium in the cytosol. asparagine synthetase B, encoded by (UTI89_C2298) or (UTI89_C3649) or (UTI89_C3650) or (UTI89_C1743) or (UTI89_C0036) or (UTI89_C2296) or (UTI89_C2825) or (UTI89_C0037) or (UTI89_C3149) or (UTI89_C0668).

ammonia assimilation cycle I
- ammonium + L-glutamate + ATP => H+ + L-glutamine + ADP + phosphate in the cytosol. glutamine synthetase, encoded by UTI89_C4459.

ammonia assimilation cycle II
- ammonium + L-glutamate + ATP => H+ + L-glutamine + ADP + phosphate in the cytosol. glutamine synthetase, encoded by UTI89_C4459.

L-glutamine biosynthesis I
- ammonium + L-glutamate + ATP => H+ + L-glutamine + ADP + phosphate in the cytosol. glutamine synthetase, encoded by UTI89_C4459.

glutathione-peroxide redox reactions
- 2 glutathione + hydrogen peroxide => glutathione disulfide + 2 H2O in the cytosol. putative glutathione peroxidase, encoded by UTI89_C1903.
- glutathione disulfide + NADPH + H+ => 2 glutathione + NADP+ in the cytosol. glutathione oxidoreductase, encoded by UTI89_C4019.

glutathione biosynthesis
- L-glutamate + ATP + L-cysteine => γ-L-glutamyl-L-cysteine + ADP + phosphate + H+ in the cytosol. gamma-glutamate-cysteine ligase, encoded by (UTI89_C0581) or (UTI89_C3050).
- ATP + glycine + γ-L-glutamyl-L-cysteine => glutathione + ADP + phosphate + H+ in the cytosol. glutathione synthetase, encoded by UTI89_C3336.

ergothioneine biosynthesis I (bacteria)
- L-glutamate + ATP + L-cysteine => γ-L-glutamyl-L-cysteine + ADP + phosphate + H+ in the cytosol. gamma-glutamate-cysteine ligase, encoded by (UTI89_C0581) or (UTI89_C3050).

homoglutathione biosynthesis
- L-glutamate + ATP + L-cysteine => γ-L-glutamyl-L-cysteine + ADP + phosphate + H+ in the cytosol. gamma-glutamate-cysteine ligase, encoded by (UTI89_C0581) or (UTI89_C3050).

L-glutamate degradation IX (via 4-aminobutanoate)
- H+ + L-glutamate => CO2 + 4-aminobutanoate in the cytosol. glutamate decarboxylase B, PLP-dependent, encoded by (UTI89_C1707 and UTI89_C4049) or (UTI89_C1707 and UTI89_C4049).

L-glutamate biosynthesis III
- NADP+ + L-glutamate + H2O <=> H+ + ammonium + 2-oxoglutarate + NADPH in the cytosol. glutamate dehydrogenase, NADP-specific, encoded by (UTI89_C3649) or (UTI89_C3650) or (UTI89_C1957).

L-ornithine biosynthesis II
- L-glutamate + ATP => γ-L-glutamyl 5-phosphate + ADP in the cytosol. gamma-glutamate kinase, encoded by UTI89_C0283.
- γ-L-glutamyl 5-phosphate + NADPH + H+ => NADP+ + L-glutamate-5-semialdehyde + phosphate in the cytosol. gamma-glutamylphosphate reductase, encoded by UTI89_C0284.

glycerol degradation V
- glycerol + NAD+ <=> H+ + dihydroxyacetone + NADH in the cytosol. glycerol dehydrogenase, NAD, encoded by UTI89_C4536 and UTI89_C5025.

glycerol degradation II
- glycerol + NAD+ <=> H+ + dihydroxyacetone + NADH in the cytosol. glycerol dehydrogenase, NAD, encoded by UTI89_C4536 and UTI89_C5025.

glycerol degradation I
- glycerol + ATP <=> H+ + sn-glycerol 3-phosphate + ADP in the cytosol. glycerol kinase, encoded by UTI89_C4510.
- an electron-transfer quinone + sn-glycerol 3-phosphate => an electron-transfer quinol + glycerone phosphate in the cytosol. sn-glycerol-3-phosphate dehydrogenase (anaerobic), encoded by (UTI89_C2523) or (UTI89_C2521) or (UTI89_C3926).

ethylene glycol degradation
- ethylene glycol + NAD+ <=> glycolaldehyde + NADH + H+ in the cytosol. L-1,2-propanediol oxidoreductase, encoded by UTI89_C0680 and UTI89_C3170.

glycolate and glyoxylate degradation II
- an oxidized unknown electron carrier + glycolate => a reduced unknown two electron carrier + glyoxylate in the cytosol. glycolate oxidase, encoded by UTI89_C3394.
- glyoxylate + acetyl-CoA + H2O => H+ + (S)-malate + coenzyme A in the cytosol. malate synthase G, encoded by (UTI89_C4573) or (UTI89_C3392).

glycolate and glyoxylate degradation III
- an oxidized unknown electron carrier + glycolate => a reduced unknown two electron carrier + glyoxylate in the cytosol. glycolate oxidase, encoded by UTI89_C3394.

glycerophosphodiester degradation
- a glycerophosphodiester + H2O => an alcohol + sn-glycerol 3-phosphate + H+ in the cytosol. periplasmic glycerophosphodiester phosphodiesterase, encoded by (UTI89_C3956) or (UTI89_C2519).
- an electron-transfer quinone + sn-glycerol 3-phosphate => an electron-transfer quinol + glycerone phosphate in the cytosol. sn-glycerol-3-phosphate dehydrogenase (anaerobic), encoded by (UTI89_C2523) or (UTI89_C2521) or (UTI89_C3926).

glycine betaine degradation I
- L-serine + a tetrahydrofolate <=> a 5,10-methylenetetrahydrofolate + glycine + H2O in the cytosol. serine hydroxymethyltransferase, encoded by UTI89_C2870.
- L-serine => H2O + 2-aminoprop-2-enoate in the cytosol. L-serine deaminase I, encoded by (UTI89_C3547) or (UTI89_C2010) or (UTI89_C3168).

glycine betaine degradation II (mammalian)
- L-serine + a tetrahydrofolate <=> a 5,10-methylenetetrahydrofolate + glycine + H2O in the cytosol. serine hydroxymethyltransferase, encoded by UTI89_C2870.

glycine biosynthesis I
- L-serine + a tetrahydrofolate <=> a 5,10-methylenetetrahydrofolate + glycine + H2O in the cytosol. serine hydroxymethyltransferase, encoded by UTI89_C2870.

PWY-5386-1
- (R)-S-lactoylglutathione <=> glutathione + methylglyoxal in the cytosol. glyoxalase I, Ni-dependent, encoded by UTI89_C1842.
- (R)-S-lactoylglutathione + H2O => H+ + glutathione + (R)-lactate in the cytosol. putative hydroxyacylglutathione hydrolase, encoded by UTI89_C0231.

methylglyoxal degradation I
- (R)-S-lactoylglutathione <=> glutathione + methylglyoxal in the cytosol. glyoxalase I, Ni-dependent, encoded by UTI89_C1842.
- (R)-S-lactoylglutathione + H2O => H+ + glutathione + (R)-lactate in the cytosol. putative hydroxyacylglutathione hydrolase, encoded by UTI89_C0231.

ipsdienol biosynthesis
- prenyl diphosphate + isopentenyl diphosphate => geranyl diphosphate + diphosphate in the cytosol. geranyltranstransferase, encoded by UTI89_C0444.

linalool biosynthesis I
- prenyl diphosphate + isopentenyl diphosphate => geranyl diphosphate + diphosphate in the cytosol. geranyltranstransferase, encoded by UTI89_C0444.

geranyl diphosphate biosynthesis
- prenyl diphosphate + isopentenyl diphosphate => geranyl diphosphate + diphosphate in the cytosol. geranyltranstransferase, encoded by UTI89_C0444.

mono-trans, poly-cis decaprenyl phosphate biosynthesis
- isopentenyl diphosphate <=> prenyl diphosphate in the cytosol. isopentenyl diphosphate isomerase, encoded by UTI89_C3274.
- prenyl diphosphate + isopentenyl diphosphate => geranyl diphosphate + diphosphate in the cytosol. geranyltranstransferase, encoded by UTI89_C0444.

(3R)-linalool biosynthesis
- prenyl diphosphate + isopentenyl diphosphate => geranyl diphosphate + diphosphate in the cytosol. geranyltranstransferase, encoded by UTI89_C0444.

(3S)-linalool biosynthesis
- prenyl diphosphate + isopentenyl diphosphate => geranyl diphosphate + diphosphate in the cytosol. geranyltranstransferase, encoded by UTI89_C0444.

viridicatumtoxin biosynthesis
- prenyl diphosphate + isopentenyl diphosphate => geranyl diphosphate + diphosphate in the cytosol. geranyltranstransferase, encoded by UTI89_C0444.

glutathionylspermidine biosynthesis
- spermidine + glutathione + ATP => H+ + glutathionylspermidine + ADP + phosphate in the cytosol. fused glutathionylspermidine amidase; glutathionylspermidine synthetase, encoded by UTI89_C3410.

6-hydroxymethyl-dihydropterin diphosphate biosynthesis IV (Plasmodium)
- GTP + H2O => H+ + formate + 7,8-dihydroneopterin 3'-triphosphate in the cytosol. GTP cyclohydrolase I, encoded by UTI89_C2427.
- 6-(hydroxymethyl)-7,8-dihydropterin + ATP => H+ + (7,8-dihydropterin-6-yl)methyl diphosphate + AMP in the cytosol. 2-amino-4-hydroxy-6-hydroxymethyldihyropteridine pyrophosphokinase, encoded by UTI89_C0156.

preQ0 biosynthesis
- GTP + H2O => H+ + formate + 7,8-dihydroneopterin 3'-triphosphate in the cytosol. GTP cyclohydrolase I, encoded by UTI89_C2427.

tetrahydromonapterin biosynthesis
- GTP + H2O => H+ + formate + 7,8-dihydroneopterin 3'-triphosphate in the cytosol. GTP cyclohydrolase I, encoded by UTI89_C2427.

L-arginine degradation X (arginine monooxygenase pathway)
- 4-guanidinobutyramide + H2O => ammonium + 4-guanidinobutanoate in the cytosol. putative synthetase/amidase, encoded by (UTI89_C0629) or (UTI89_C4786).

guanine and guanosine salvage III
- guanosine + ATP => H+ + GMP + ADP in the cytosol. inosine/guanosine kinase, encoded by UTI89_C0505.

guanine and guanosine salvage
- guanosine + phosphate <=> guanine + α-D-ribose-1-phosphate in the cytosol. purine-nucleoside phosphorylase, encoded by UTI89_C5155.
- guanine + 5-phospho-α-D-ribose 1-diphosphate => GMP + diphosphate in the cytosol. hypoxanthine phosphoribosyltransferase, encoded by (UTI89_C0278) or (UTI89_C0138).

guanine and guanosine salvage II
- guanine + 5-phospho-α-D-ribose 1-diphosphate => GMP + diphosphate in the cytosol. hypoxanthine phosphoribosyltransferase, encoded by (UTI89_C0278) or (UTI89_C0138).

tetrahydromethanopterin biosynthesis
- D-erythro-7,8-dihydroneopterin => 6-(hydroxymethyl)-7,8-dihydropterin + glycolaldehyde in the cytosol. bifunctioal dihydroneopterin aldolase; dihydroneopterin triphosphate 2'-epimerase, encoded by (UTI89_C2587) or (UTI89_C3494).
- 6-[1-hydroxyethyl]-7-methyl-7,8-dihydropterin + ATP => [1-(2-amino-7-methyl-4-oxo-7,8-dihydro-3H-pteridin-6-yl)]ethyl diphosphate + AMP + H+ in the cytosol. 2-amino-4-hydroxy-6-hydroxymethyldihyropteridine pyrophosphokinase, encoded by UTI89_C0156.

6-hydroxymethyl-dihydropterin diphosphate biosynthesis II (Methanocaldococcus)
- D-erythro-7,8-dihydroneopterin => 6-(hydroxymethyl)-7,8-dihydropterin + glycolaldehyde in the cytosol. bifunctioal dihydroneopterin aldolase; dihydroneopterin triphosphate 2'-epimerase, encoded by (UTI89_C2587) or (UTI89_C3494).
- 6-(hydroxymethyl)-7,8-dihydropterin + ATP => H+ + (7,8-dihydropterin-6-yl)methyl diphosphate + AMP in the cytosol. 2-amino-4-hydroxy-6-hydroxymethyldihyropteridine pyrophosphokinase, encoded by UTI89_C0156.

6-hydroxymethyl-dihydropterin diphosphate biosynthesis V (Pyrococcus)
- 6-(hydroxymethyl)-7,8-dihydropterin + ATP => H+ + (7,8-dihydropterin-6-yl)methyl diphosphate + AMP in the cytosol. 2-amino-4-hydroxy-6-hydroxymethyldihyropteridine pyrophosphokinase, encoded by UTI89_C0156.

heme a biosynthesis
- protoheme + (2E,6E)-farnesyl diphosphate + H2O => ferroheme o + diphosphate in the cytosol. heme o biosynthesis, encoded by UTI89_C0451.

3,8-divinyl-chlorophyllide a biosynthesis II (anaerobic)
- uroporphyrinogen-III + 4 H+ => coproporphyrinogen III + 4 CO2 in the cytosol. uroporphyrinogen decarboxylase, encoded by UTI89_C3822.
- 2 S-adenosyl-L-methionine + coproporphyrinogen III => protoporphyrinogen IX + 2 CO2 + 2 L-methionine + 2 5'-deoxyadenosine in the cytosol. coproporphyrinogen III oxidase, SAM and NAD(P)H dependent, oxygen-independent, encoded by UTI89_C4456.

acyl carrier protein activation
- all apo-acyl carrier proteins + coenzyme A => adenosine 3',5'-bisphosphate + all holo-acyl carrier proteins + H+ in the cytosol. holo-[acyl-carrier-protein] synthase 1, encoded by (UTI89_C2884) or (UTI89_C3991).

S-adenosyl-L-methionine cycle II
- 5-methyltetrahydropteroyl tri-L-glutamate + L-homocysteine => tetrahydropteroyl tri-L-glutamate + L-methionine in the cytosol. 5-methyltetrahydropteroyltriglutamate- homocysteine S-methyltransferase, encoded by UTI89_C4393.
- ATP + H2O + L-methionine => S-adenosyl-L-methionine + phosphate + diphosphate in the cytosol. methionine adenosyltransferase 1, encoded by UTI89_C3331.

L-methionine biosynthesis III
- 5-methyltetrahydropteroyl tri-L-glutamate + L-homocysteine => tetrahydropteroyl tri-L-glutamate + L-methionine in the cytosol. 5-methyltetrahydropteroyltriglutamate- homocysteine S-methyltransferase, encoded by UTI89_C4393.
- L-homocysteine + a 5-methyltetrahydrofolate => L-methionine + a tetrahydrofolate in the cytosol. homocysteine-N5-methyltetrahydrofolate transmethylase, B12-dependent, encoded by UTI89_C4577.

L-methionine salvage from L-homocysteine
- L-homocysteine + a 5-methyltetrahydrofolate => L-methionine + a tetrahydrofolate in the cytosol. homocysteine-N5-methyltetrahydrofolate transmethylase, B12-dependent, encoded by UTI89_C4577.

L-threonine biosynthesis
- L-homoserine + ATP => H+ + O-phospho-L-homoserine + ADP in the cytosol. homoserine kinase, encoded by UTI89_C0003.
- O-phospho-L-homoserine + H2O => phosphate + L-threonine in the cytosol. threonine synthase, encoded by UTI89_C0004.

hydrogen production VI
- H2 + 2 an oxidized ferredoxin [iron-sulfur] cluster <=> 2 a reduced ferredoxin [iron-sulfur] cluster + 2 H+ in the cytosol. hydrogenase 3 and formate hydrogenase complex, HycG subunit, encoded by (UTI89_C3419) or (UTI89_C3087) or (UTI89_C3084) or (UTI89_C3082) or (UTI89_C3083) or (UTI89_C3416).

hydrogen production III
- H2 + 2 an oxidized ferredoxin [iron-sulfur] cluster <=> 2 a reduced ferredoxin [iron-sulfur] cluster + 2 H+ in the cytosol. hydrogenase 3 and formate hydrogenase complex, HycG subunit, encoded by (UTI89_C3419) or (UTI89_C3087) or (UTI89_C3084) or (UTI89_C3082) or (UTI89_C3083) or (UTI89_C3416).

L-glutamate degradation VII (to butanoate)
- H2 + 2 an oxidized ferredoxin [iron-sulfur] cluster <=> 2 a reduced ferredoxin [iron-sulfur] cluster + 2 H+ in the cytosol. hydrogenase 3 and formate hydrogenase complex, HycG subunit, encoded by (UTI89_C3419) or (UTI89_C3087) or (UTI89_C3084) or (UTI89_C3082) or (UTI89_C3083) or (UTI89_C3416).

hydrogen production VIII
- H2 + 2 an oxidized ferredoxin [iron-sulfur] cluster <=> 2 a reduced ferredoxin [iron-sulfur] cluster + 2 H+ in the cytosol. hydrogenase 3 and formate hydrogenase complex, HycG subunit, encoded by (UTI89_C3419) or (UTI89_C3087) or (UTI89_C3084) or (UTI89_C3082) or (UTI89_C3083) or (UTI89_C3416).

L-serine biosynthesis II
- D-glycerate + NAD(P)+ <=> hydroxypyruvate + NAD(P)H + H+ in the cytosol. 2-oxo-carboxylic acid reductase (glyoxalate reductase) (2-ketoaldonate reductase), encoded by UTI89_C4093 and UTI89_C3974 and UTI89_C3212.

salicylate biosynthesis I
- chorismate <=> isochorismate in the cytosol. isochorismate synthase 2, encoded by (UTI89_C0595) or (UTI89_C2549).

Kdo transfer to lipid IVA I
- CMP-3-deoxy-β-D-manno-octulosonate + lipid IVA (E. coli) => α-Kdo-(2→6)-lipid IVA (E. coli) + CMP + H+ in the cytosol. 3-deoxy-D-manno-octulosonic-acid transferase (KDO transferase), encoded by UTI89_C4176.

Kdo transfer to lipid IVA II
- CMP-3-deoxy-β-D-manno-octulosonate + lipid IVA (E. coli) => α-Kdo-(2→6)-lipid IVA (E. coli) + CMP + H+ in the cytosol. 3-deoxy-D-manno-octulosonic-acid transferase (KDO transferase), encoded by UTI89_C4176.

D-glucosaminate degradation
- 2-dehydro-3-deoxy-D-gluconate 6-phosphate => pyruvate + D-glyceraldehyde 3-phosphate in the cytosol. multifunctional 2-keto-3-deoxygluconate 6-phosphate aldolase and 2-keto-4-hydroxyglutarate aldolase and oxaloacetate decarboxylase, encoded by UTI89_C2053.
- an [HPr protein]-Nπ-phospho-L-histidine [cytosol] + 2-amino-2-deoxy-D-gluconate [extracellular] => 2-amino-2-deoxy-D-gluconate 6-phosphate [cytosol] + an [HPr]-L-histidine [cytosol]. L-ascorbate-specific enzyme II, encoded by (UTI89_C3077) or (UTI89_C3971) or (UTI89_C3215 and UTI89_C1809) or (UTI89_C2014) or (UTI89_C1931) or (UTI89_C3065) or (UTI89_C1930) or (UTI89_C2751) or (UTI89_C4544) or (UTI89_C4795) or (UTI89_C4794) or (UTI89_C3066) or (UTI89_C3640) or (UTI89_C3565) or (UTI89_C2367) or (UTI89_C1228 and UTI89_C4399) or (UTI89_C3562) or (UTI89_C4137) or (UTI89_C4538) or (UTI89_C3320) or (UTI89_C1755) or (UTI89_C2444) or (UTI89_C3571) or (UTI89_C1929) or (UTI89_C4273) or (UTI89_C1756) or (UTI89_C0370) or (UTI89_C2366) or (UTI89_C0674) or (UTI89_C3569) or (UTI89_C3570).

Entner-Doudoroff shunt
- D-gluconate 6-phosphate => H2O + 2-dehydro-3-deoxy-D-gluconate 6-phosphate in the cytosol. 6-phosphogluconate dehydratase, encoded by UTI89_C2054.
- 2-dehydro-3-deoxy-D-gluconate 6-phosphate => pyruvate + D-glyceraldehyde 3-phosphate in the cytosol. multifunctional 2-keto-3-deoxygluconate 6-phosphate aldolase and 2-keto-4-hydroxyglutarate aldolase and oxaloacetate decarboxylase, encoded by UTI89_C2053.

2-deoxy-D-glucose 6-phosphate degradation
- 2-deoxy-D-gluconate + NAD+ => 3-dehydro-2-deoxy-D-gluconate + NADH + H+ in the cytosol. 2-deoxy-D-gluconate 3-dehydrogenase, encoded by UTI89_C3245.

lactose degradation II
- 3'-ketolactose + H2O => 3-keto-β-D-galactose + D-glucopyranose in the cytosol. cryptic beta-D-galactosidase, alpha subunit, encoded by (UTI89_C0371) or (UTI89_C3516).

UDP-N-acetyl-D-galactosamine biosynthesis III
- D-glucopyranose 6-phosphate <=> β-D-fructofuranose 6-phosphate in the cytosol. glucosephosphate isomerase, encoded by UTI89_C4593.
- β-D-fructofuranose 6-phosphate + L-glutamine <=> L-glutamate + D-glucosamine 6-phosphate in the cytosol. L-glutamine:D-fructose-6-phosphate aminotransferase, encoded by UTI89_C4281.

methylglyoxal degradation V
- (S)-lactaldehyde + H2O + NAD+ => (S)-lactate + NADH + 2 H+ in the cytosol. aldehyde dehydrogenase A, NAD-linked, encoded by (UTI89_C1637) or (UTI89_C4129).
- (S)-lactate + 2 an oxidized c-type cytochrome => pyruvate + 2 a reduced c-type cytochrome + 2 H+ in the cytosol. L-lactate dehydrogenase, FMN-linked, encoded by UTI89_C4909.

L-rhamnose degradation II
- (S)-lactaldehyde + H2O + NAD+ => (S)-lactate + NADH + 2 H+ in the cytosol. aldehyde dehydrogenase A, NAD-linked, encoded by (UTI89_C1637) or (UTI89_C4129).

L-lactaldehyde degradation (aerobic)
- (S)-lactaldehyde + H2O + NAD+ => (S)-lactate + NADH + 2 H+ in the cytosol. aldehyde dehydrogenase A, NAD-linked, encoded by (UTI89_C1637) or (UTI89_C4129).

L-lactaldehyde degradation (anaerobic)
- (S)-propane-1,2-diol + NAD+ <=> (S)-lactaldehyde + NADH + H+ in the cytosol. L-1,2-propanediol oxidoreductase, encoded by UTI89_C0680 and UTI89_C3170.

hydrogen sulfide biosynthesis II (mammalian)
- L-cysteine + H2O => pyruvate + hydrogen sulfide + ammonium in the cytosol. tryptophanase/L-cysteine desulfhydrase, PLP-dependent, encoded by UTI89_C4261.

N-end rule pathway I (prokaryotic)
- an L-leucyl-[tRNALeu] + an N-terminal L-lysyl-[protein] => a [protein] N-terminal L-leucyl-L-lysine + H+ + a tRNALeu in the cytosol. leucyl/phenylalanyl-tRNA-protein transferase, encoded by UTI89_C0900.
- an L-leucyl-[tRNALeu] + an N-terminal arginyl-[protein] => a [protein] N-terminal L-leucyl-L-arginine + a tRNALeu + H+ in the cytosol. leucyl/phenylalanyl-tRNA-protein transferase, encoded by UTI89_C0900.

desferrioxamine B biosynthesis
- L-lysine + H+ => cadaverine + CO2 in the cytosol. lysine decarboxylase 1, encoded by (UTI89_C4728) or (UTI89_C0201).

lupanine biosynthesis
- L-lysine + H+ => cadaverine + CO2 in the cytosol. lysine decarboxylase 1, encoded by (UTI89_C4728) or (UTI89_C0201).

aminopropylcadaverine biosynthesis
- L-lysine + H+ => cadaverine + CO2 in the cytosol. lysine decarboxylase 1, encoded by (UTI89_C4728) or (UTI89_C0201).

bisucaberin biosynthesis
- L-lysine + H+ => cadaverine + CO2 in the cytosol. lysine decarboxylase 1, encoded by (UTI89_C4728) or (UTI89_C0201).